Lactobacillus taiwanensis strain 111o (Tjmoutinho/Lactobacillus): Pyrimidine metabolism
Organism: Lactobacillus taiwanensis
37 reactions and 33 genes.
The model file names no subsystems; reactions are grouped by the subsystem or pathway that their identifiers have in BiGG, VMH, KEGG or MetaCyc, so a group may be only a fragment of its pathway.

- ATP + CMP + H+ <-> ADP + CDP in the cytosol. ATP:CMP phosphotransferase (EC 2.7.4.14, 2.7.4.25), encoded by 508451_._17_._peg_._890.
- CDP + trdrd -> H2O + dCDP + trdox in the cytosol. 2'-Deoxycytidine diphosphate:oxidized-thioredoxin 2'-oxidoreductase (EC 1.17.4.1), encoded by 508451_._17_._peg_._1621.
- ATP + H+ + dCMP <-> ADP + dCDP in the cytosol. ATP:dCMP phosphotransferase (EC 2.7.4.14, 2.7.4.25), encoded by 508451_._17_._peg_._890.
- NADPH + H+ + trdox <-> NADP + trdrd in the cytosol. NADPH:oxidized-thioredoxin oxidoreductase (EC 1.6.4.5, 1.8.1.9), encoded by 508451_._17_._peg_._1505 or 508451_._17_._peg_._1979.
- CTP + trdrd -> H2O + dCTP + trdox in the cytosol. 2'-Deoxyuridine 5'-triphosphate:oxydized-thioredoxin 2'-oxidoreductase (EC 1.17.4.2), encoded by 508451_._17_._peg_._516.
- 2 H2O + dCTP <-> PPi + NH3 + H+ + dUMP in the cytosol. dCTP aminohydrolase (dUMP-forming) (EC 3.5.4.30), encoded by 508451_._17_._peg_._458.
- ATP + Deoxyuridine <-> ADP + H+ + dUMP in the cytosol. ATP:deoxyuridine 5'-phosphotransferase (EC 2.7.1.21), encoded by 508451_._17_._peg_._1749.
- ATP + H+ + dUMP <-> ADP + dUDP in the cytosol. ATP:dUMP phosphotransferase (EC 2.7.4.4, 2.7.4.9), encoded by 508451_._17_._peg_._274.
- 5-10-Methylenetetrahydrofolate + dUMP -> dTMP + Dihydrofolate in the cytosol. 5,10-Methylenetetrahydrofolate:dUMP C-methyltransferase (EC 2.1.1.45), encoded by 508451_._17_._peg_._346.
- ATP + Thymidine <-> ADP + H+ + dTMP in the cytosol. ATP:thymidine 5'-phosphotransferase (EC 2.7.1.21), encoded by 508451_._17_._peg_._1749.
- ATP + H+ + dTMP <-> ADP + dTDP in the cytosol. ATP:dTMP phosphotransferase (EC 2.7.4.12, 2.7.4.13, 2.7.4.9), encoded by 508451_._17_._peg_._1908.
- UTP + trdrd -> H2O + dUTP + trdox in the cytosol. 2'-Deoxyuridine 5'-triphosphate:oxydized-thioredoxin 2'-oxidoreductase (EC 1.17.4.2), encoded by 508451_._17_._peg_._516.
- H2O + dUTP -> PPi + 2 H+ + dUMP in the cytosol. dUTP nucleotidohydrolase (EC 3.6.1.19, 3.6.1.23), encoded by 508451_._17_._peg_._1871.
- UDP + trdrd -> H2O + dUDP + trdox in the cytosol. 2'-Deoxyuridine 5'-diphosphate:oxidized-thioredoxin 2'-oxidoreductase (EC 1.17.4.1), encoded by 508451_._17_._peg_._1621.
- H2O + H+ + dCMP -> NH3 + dUMP in the cytosol. dCMP aminohydrolase (EC 3.5.4.12), encoded by 508451_._17_._peg_._1303.
- PRPP + Orotate -> PPi + H+ + Orotidylic acid in the cytosol. Orotidine-5'-phosphate:diphosphate phospho-alpha-D-ribosyl-transferase (EC 2.4.2.10), encoded by 508451_._17_._peg_._412.
- H+ + Orotidylic acid -> CO2 + UMP in the cytosol. orotidine-5'-phosphate carboxy-lyase (UMP-forming) (EC 4.1.1.23), encoded by 508451_._17_._peg_._413.
- GTP + Uridine <-> GDP + H+ + UMP in the cytosol. GTP:uridine 5'-phosphotransferase (EC 2.7.1.48), encoded by 508451_._17_._peg_._106.
- ATP + H+ + UMP <-> ADP + UDP in the cytosol. ATP:UMP phosphotransferase (EC 2.7.4.14, 2.7.4.22, 2.7.4.4), encoded by 508451_._17_._peg_._1186 or 508451_._17_._peg_._274.
- ATP + Uridine <-> ADP + H+ + UMP in the cytosol. ATP:uridine 5'-phosphotransferase (EC 2.7.1.48), encoded by 508451_._17_._peg_._106.
- ITP + Uridine <-> H+ + IDP + UMP in the cytosol. ITP:uridine 5'-phosphotransferase (EC 2.7.1.48), encoded by 508451_._17_._peg_._106.
- ITP + Cytidine <-> CMP + H+ + IDP in the cytosol. ITP:cytidine 5'-phosphotransferase (EC 2.7.1.48), encoded by 508451_._17_._peg_._890.
- H2O + S-Dihydroorotate <-> H+ + N-Carbamoyl-L-aspartate in the cytosol. (S)-Dihydroorotate amidohydrolase (EC 3.5.2.3), encoded by 508451_._17_._peg_._417.
- GTP + Cytidine <-> GDP + CMP + H+ in the cytosol. GTP:cytidine 5'-phosphotransferase (EC 2.7.1.-, 2.7.1.48), encoded by 508451_._17_._peg_._106.
- H2O + 2',3'-Cyclic CMP -> H+ + 3'-CMP in the cytosol. 2',3'-Cyclic CMP 3'-nucleotidohydrolase (EC 3.1.4.16), encoded by 508451_._17_._peg_._877.
- H2O + 2',3'-Cyclic UMP -> H+ + 3'-UMP in the cytosol. 2',3'-Cyclic UMP 3'-nucleotidohydrolase (EC 3.1.4.16), encoded by 508451_._17_._peg_._877.
- H2O + ATP + L-Glutamine + UTP -> ADP + Phosphate + L-Glutamate + CTP + 2 H+ in the cytosol. UTP:L-glutamine amido-ligase (ADP-forming) (EC 6.3.4.2), encoded by 508451_._17_._peg_._1279.
- ATP + NH3 + UTP <-> ADP + Phosphate + CTP + 2 H+ in the cytosol. UTP:ammonia ligase(ADP-forming) (EC 6.3.4.2), encoded by 508451_._17_._peg_._1279.
- H2O + 2 ATP + L-Glutamine + H2CO3 -> 2 ADP + Phosphate + L-Glutamate + 2 H+ + Carbamoylphosphate in the cytosol. hydrogen-carbonate:L-glutamine amido-ligase (ADP-forming, carbamate-phosphorylating) (EC 6.3.5.5), encoded by (508451_._17_._peg_._1132 or 508451_._17_._peg_._418) and (508451_._17_._peg_._1133 or 508451_._17_._peg_._419).
- L-Aspartate + Carbamoylphosphate -> Phosphate + H+ + N-Carbamoyl-L-aspartate in the cytosol. Carbamoyl-phosphate:L-aspartate carbamoyltransferase (EC 2.1.3.2), encoded by 508451_._17_._peg_._416.
- ATP + Cytidine <-> ADP + CMP + H+ in the cytosol. ATP:cytidine 5'-phosphotransferase (EC 2.7.1.-, 2.7.1.213, 2.7.1.48), encoded by 508451_._17_._peg_._106.
- UTP + Cytidine <-> UDP + CMP + H+ in the cytosol. UTP:cytidine 5'-phosphotransferase (EC 2.7.1.48), encoded by 508451_._17_._peg_._106.
- H2O + H+ + Deoxycytidine -> NH3 + Deoxyuridine in the cytosol. Deoxycytidine aminohydrolase (EC 3.5.4.14, 3.5.4.5), encoded by 508451_._17_._peg_._458 or 508451_._17_._peg_._267.
- H2O + H+ + Cytidine -> NH3 + Uridine in the cytosol. Cytidine aminohydrolase (EC 3.5.4.5), encoded by 508451_._17_._peg_._458 or 508451_._17_._peg_._267.
- Phosphate + Uridine <-> Uracil + Ribose 1-phosphate in the cytosol. Uridine:phosphate alpha-D-ribosyltransferase (EC 2.4.2.2, 2.4.2.3), encoded by 508451_._17_._peg_._465 or 508451_._17_._peg_._466.
- Uracil + ribose-5-phosphate -> H2O + Pseudouridine 5'-phosphate in the cytosol. uracil hydro-lyase (adding D-ribose 5-phosphate;pseudouridine-5'-phosphate-forming) (EC 3.2.-.-, 4.2.1.70), encoded by 508451_._17_._peg_._1131 and 508451_._17_._peg_._1777 and 508451_._17_._peg_._887.
- Uracil + PRPP -> PPi + H+ + UMP in the cytosol. UMP:diphosphate phospho-alpha-D-ribosyltransferase (EC 2.4.2.9), encoded by (508451_._17_._peg_._415 or 508451_._17_._peg_._420) and 508451_._17_._peg_._1753.